Nitrotoluene degradation - Nitratidesulfovibrio vulgaris RCH1
KEGG pathway dvg00633
Organism: Nitratidesulfovibrio vulgaris RCH1 (Prokaryotes > Bacteria > Thermodesulfobacteriota > Nitratidesulfovibrio)
The steps and any description are KEGG's general ones. This genome's genes are matched to them by orthology.
Class: Metabolism > Xenobiotics biodegradation and metabolism

## Reactions
2,4-Diamino-6-nitrotoluene <=> 2,4-Diamino-6-hydroxylaminotoluene (R08034, EC 1.12.99.6, 1.2.7.4). Catalysed by anaerobic carbon-monoxide dehydrogenase iron sulfur subunit: Deval_2127; anaerobic carbon-monoxide dehydrogenase catalytic subunit: Deval_1949; hydrogenase large subunit: Deval_1391; hydrogenase small subunit: Deval_1392.
2,4-Diamino-6-hydroxylaminotoluene <=> 2,4,6-Triaminotoluene (R08035, EC 1.8.1.22). Catalysed by dissimilatory sulfite reductase alpha subunit: Deval_0364; dissimilatory sulfite reductase beta subunit: Deval_0365.
